Amino Sugar and Nucleotide Sugar Metabolism II (SMP0447768)

Organism: Veillonella parvula DSM 2008
Category: Metabolite Pathway / Metabolic
Propagated by homology from SMP0000906

Description
The synthesis of amino sugars and nucleotide sugars starts with the phosphorylation of N-Acetylmuramic acid (MurNac) through its transport from the periplasmic space to the cytoplasm. Once in the cytoplasm, MurNac and water undergo a reversible reaction through a N-acetylmuramic acid 6-phosphate etherase, producing a D-lactic acid and N-Acetyl-D-Glucosamine 6-phosphate. This latter compound can also be introduced into the cytoplasm through a phosphorylating PTS permase in the inner membrane that allows for the transport of N-Acetyl-D-glucosamine from the periplasmic space. N-Acetyl-D-Glucosamine 6-phosphate can also be obtained from chitin dependent reactions. Chitin is hydrated through a bifunctional chitinase to produce chitobiose. This in turn gets hydrated by a beta-hexosaminidase to produce N-acetyl-D-glucosamine. The latter undergoes an atp dependent phosphorylation leading to the production of N-Acetyl-D-Glucosamine 6-phosphate. N-Acetyl-D-Glucosamine 6-phosphate is then be deacetylated in order to produce Glucosamine 6-phosphate through a N-acetylglucosamine-6-phosphate deacetylase. This compound can either be isomerized or deaminated into Beta-D-fructofuranose 6-phosphate through a glucosamine-fructose-6-phosphate aminotransferase and a glucosamine-6-phosphate deaminase respectively. Glucosamine 6-phosphate undergoes a reversible reaction to glucosamine 1 phosphate through a phosphoglucosamine mutase. This compound is then acetylated through a bifunctional protein glmU to produce a N-Acetyl glucosamine 1-phosphate. N-Acetyl glucosamine 1-phosphate enters the nucleotide sugar synthesis by reacting with UTP and hydrogen ion through a bifunctional protein glmU releasing pyrophosphate and a Uridine diphosphate-N-acetylglucosamine.This compound can either be isomerized into a UDP-N-acetyl-D-mannosamine or undergo a reaction with phosphoenolpyruvic acid through UDP-N-acetylglucosamine 1-carboxyvinyltransferase releasing a phosphate and a UDP-N-Acetyl-alpha-D-glucosamine-enolpyruvate. UDP-N-acetyl-D-mannosamine undergoes a NAD dependent dehydrogenation through a UDP-N-acetyl-D-mannosamine dehydrogenase, releasing NADH, a hydrogen ion and a UDP-N-Acetyl-alpha-D-mannosaminuronate, This compound is then used in the production of enterobacterial common antigens. UDP-N-Acetyl-alpha-D-glucosamine-enolpyruvate is reduced through a NADPH dependent UDP-N-acetylenolpyruvoylglucosamine reductase, releasing a NADP and a UDP-N-acetyl-alpha-D-muramate. This compound is involved in the D-glutamine and D-glutamate metabolism.